NAD metabolism in Acinetobacter calcoaceticus ANC 3811
Subsystem of AGORA2 Acinetobacter calcoaceticus ANC 3811, a genome-scale metabolic model of Acinetobacter calcoaceticus ANC 3811, version 2.01. It holds 21 reactions and 28 genes.

- L-aspartate + Water + O2 => Hydrogen peroxide + Ammonium + Oxaloacetate in the cytosol. L-aspartate oxidase (EC 1.4.3.16), encoded by F935_RS02020 or WP_035366007.1. MetaNetX MNXR81763.
- L-aspartate + Fumarate => proton + Iminoaspartate + Succinate in the cytosol. L-aspartate oxidase (EC 1.4.3.16), no gene assigned.
- Dihydroxyacetone phosphate + Iminoaspartate => 2 Water + hydrogenphosphate + quinolinate(2-) in the cytosol. quinolinate synthase (EC 4.1.99.-), encoded by 1217690.3.2404.peg. MetaNetX MNXR84092.
- 2 proton + 5-Phospho-alpha-D-ribose 1-diphosphate + quinolinate(2-) => Carbon dioxide + Nicotinate D-ribonucleotide + Diphosphate in the cytosol. Nicotinate-Nucleotide Diphosphorylase (Carboxylating) (EC 2.4.2.19), encoded by 1217690.3.3000.peg. Rhea 12736; KEGG R03348; MetaNetX MNXR101980.
- ATP + proton + Nicotinate D-ribonucleotide => Deamino-NAD+ + Diphosphate in the cytosol. Nicotinate-Nucleotide Adenylyltransferase (EC 2.7.7.1, 2.7.7.18), encoded by 1217690.3.371_6.peg. Rhea 22863; KEGG R03005; MetaNetX MNXR101978.
- ATP + Deamino-NAD+ + Ammonium => AMP + proton + Nicotinamide adenine dinucleotide + Diphosphate in the cytosol. NAD synthase (nh3) (EC 6.3.1.5, 6.3.5.1), encoded by 1217690.3.2270.peg. Rhea 21191; KEGG R00189; MetaNetX MNXR101897.
- ATP + Deamino-NAD+ + L-glutamine + Water => AMP + L-glutamate + proton + Nicotinamide adenine dinucleotide + Diphosphate in the cytosol. NAD Synthase (Glutamine-Hydrolysing) (EC 6.3.5.1), encoded by F935_RS11320 or WP_016137347.1. Rhea 24387; KEGG R00257; MetaNetX MNXR97678.
- 5,6-Dimethylbenzimidazole + Nicotinate D-ribonucleotide => N1-(5-Phospho-alpha-D-ribosyl)-5,6-dimethylbenzimidazole + proton + Nicotinate in the cytosol. Nicotinate-nucleotide dimethylbenzimidazole phosphoribosyltransferase (EC 2.4.2.21), encoded by F935_RS06860 or WP_016138247.1. MetaNetX MNXR3837.
- proton + Nicotinate + 5-Phospho-alpha-D-ribose 1-diphosphate => Nicotinate D-ribonucleotide + Diphosphate in the cytosol. NAPRTase (EC 2.4.2.11), encoded by WP_016139814.1 or F935_RS15895 or WP_016138080.1. MetaNetX MNXR101910.
- Water + Nicotinate D-ribonucleotide => Nicotinate D-ribonucleoside + hydrogenphosphate in the cytosol. Nicotinate D-Ribonucleotide Phosphohydrolase (EC 3.1.3.-, 3.1.3.5), encoded by F935_RS06245 or F935_RS00255. Rhea 30938; KEGG R03346; MetaNetX MNXR102027.
- proton + Nicotinate + alpha-D-Ribose 1-phosphate <=> Nicotinate D-ribonucleoside + hydrogenphosphate in the cytosol. nucleotide phosphatase (EC 2.4.2.1), encoded by F935_RS15720. MetaNetX MNXR3856.
- L-aspartate + O2 => Hydrogen peroxide + proton + Iminoaspartate in the cytosol. L-aspartate oxidase (EC 1.4.3.16), encoded by 1217690.3.393.peg. MetaNetX MNXR81767.
- ATP + Nicotinamide adenine dinucleotide => ADP + proton + Nicotinamide adenine dinucleotide phosphate in the cytosol. NAD Kinase (EC 2.7.1.23), encoded by F935_RS03050. Rhea 18632; KEGG R00104; MetaNetX MNXR101882.
- dTTP + Nicotinamide adenine dinucleotide => dTDP + proton + Nicotinamide adenine dinucleotide phosphate in the cytosol. NAD kinase (dTTP) (EC 2.7.1.23), encoded by F935_RS03050. MetaNetX MNXR94325.
- Water + Nicotinamide adenine dinucleotide phosphate => Nicotinamide adenine dinucleotide + hydrogenphosphate in the cytosol. NADP phosphatase (EC 3.1.3.-, 3.1.3.1, 3.1.3.2), encoded by WP_016139091.1.
- Nicotinamide adenine dinucleotide + Nicotinamide adenine dinucleotide phosphate - reduced <=> Nicotinamide adenine dinucleotide - reduced + Nicotinamide adenine dinucleotide phosphate in the cytosol. NAD(P) transhydrogenase (B-specific) (EC 1.6.1.1), encoded by F935_RS02810 or (F935_RS12510 or F935_RS12515) or F935_RS12505. MetaNetX MNXR3771.
- ATP + proton + NMN => Nicotinamide adenine dinucleotide + Diphosphate in the cytosol. nicotinamide-nucleotide adenylyltransferase (EC 2.7.7.1, 2.7.7.18), encoded by F935_RS01915. Rhea 21363; KEGG R00137; MetaNetX MNXR95841.
- ADP + proton + NMN => ATP + N-Ribosylnicotinamide in the cytosol. NMN phosphatase (EC 3.1.3.2), encoded by F935_RS15190. MetaNetX MNXR4644.
- hydrogenphosphate + N-Ribosylnicotinamide <=> proton + Nicotinamide + alpha-D-Ribose 1-phosphate in the cytosol. Purine-Nucleoside Phosphorylase (EC 2.4.2.-, 2.4.2.1), encoded by F935_RS15720. KEGG R02294; MetaNetX MNXR103048.
- proton + Nicotinamide + 5-Phospho-alpha-D-ribose 1-diphosphate => NMN + Diphosphate in the cytosol. Nicotinamide Ribotide (NMN) Synthetase (EC 2.4.2.12), encoded by F935_RS05950. Rhea 16152; KEGG R01271; MetaNetX MNXR101911.
- Water + Nicotinamide => Nicotinate + Ammonium in the cytosol. nicotinamidase (EC 3.5.1.19), encoded by WP_035366354.1 or F935_RS15710. MetaNetX MNXR83458.

Genes: F935_RS02020, WP_035366007.1, 1217690.3.393.peg, F935_RS03050, WP_016139091.1, 1217690.3.2270.peg, F935_RS11320, WP_016137347.1, WP_016139814.1, F935_RS15895, WP_016138080.1, F935_RS01915, F935_RS15190, F935_RS05950, WP_035366354.1, F935_RS15710, 1217690.3.371_6.peg, F935_RS06860, WP_016138247.1, 1217690.3.3000.peg, F935_RS15720, F935_RS06245, F935_RS00255, 1217690.3.2404.peg, F935_RS02810, F935_RS12510, F935_RS12515, F935_RS12505